SRR9219969.asm1 (Gibbons-Lab/2021_microbiome_course_data): Arginine and proline metabolism
Organism: an organism or community that the file does not name
58 reactions and 55 genes.
The model file names no subsystems; reactions are grouped by the subsystem or pathway that their identifiers have in BiGG, VMH, KEGG or MetaCyc, so a group may be only a fragment of its pathway.

- N2-Acetyl-L-ornithine + H2O -> Acetate + Ornithine in the cytosol. Acetylornithine deacetylase (EC 3.5.1.14, 3.5.1.16), encoded by k141_117_11 or k141_25_26.
- Carbamoyl phosphate + Ornithine <-> L-Citrulline + H+ + Phosphate in the cytosol. Ornithine carbamoyltransferase (EC 2.1.3.3), encoded by k141_165_115.
- L-Aspartate + ATP + L-Citrulline -> AMP + N(omega)-(L-Arginino)succinate + H+ + Diphosphate in the cytosol. Argininosuccinate synthase (EC 6.3.4.5), encoded by k141_154_200 or k141_25_29.
- N(omega)-(L-Arginino)succinate <-> L-Arginine + Fumarate in the cytosol. Argininosuccinate lyase (EC 4.3.2.1), encoded by k141_154_200 or k141_25_29.
- L-Arginine + H+ -> Agmatine + CO2 in the cytosol. Arginine decarboxylase (EC 4.1.1.19), encoded by k141_128_25 or k141_151_31.
- Agmatine + H2O -> Putrescine + Urea in the cytosol. Agmatinase (EC 3.5.3.11), encoded by k141_151_33.
- 2-Oxoglutarate + Putrescine -> 4-Aminobutanal + L-Glutamate in the cytosol. Putrescine Transaminase (EC 2.6.1.29, 2.6.1.82), encoded by k141_154_105 or k141_47_8.
- 4-Aminobutanal + H2O + NAD+ -> 4-Aminobutanoate + 2 H+ + NADH in the cytosol. Aminobutyraldehyde dehydrogenase (EC 1.2.1.-, 1.2.1.19, 1.2.1.3), encoded by k141_117_37 or k141_144_54 or k141_153_36 or k141_36_59 or k141_56_18.
- 4-Aminobutanoate + 2-Oxoglutarate -> L-Glutamate + Succinic semialdehyde in the cytosol. 4-aminobutyrate transaminase (EC 2.6.1.19), encoded by k141_117_35 or k141_167_151 or k141_47_8.
- Acetyl-CoA + L-Glutamate -> N-Acetyl-L-glutamate + CoA + H+ in the cytosol. N-acetylglutamate synthase (EC 2.3.1.1), encoded by k141_153_40 or k141_47_157.
- N-Acetyl-L-glutamate + ATP -> N-Acetyl-L-glutamyl 5-phosphate + ADP in the cytosol. Acetylglutamate kinase (EC 2.7.2.8), encoded by k141_25_28.
- N-Acetyl-L-glutamate 5-semialdehyde + NADP+ + Phosphate <-> N-Acetyl-L-glutamyl 5-phosphate + H+ + NADPH in the cytosol. N-acetyl-g-glutamyl-phosphate reductase (EC 1.2.1.38), encoded by k141_25_27.
- N2-Acetyl-L-ornithine + 2-Oxoglutarate <-> N-Acetyl-L-glutamate 5-semialdehyde + L-Glutamate in the cytosol. Acetylornithine transaminase (EC 2.6.1.11), encoded by k141_117_35 or k141_154_105 or k141_167_151 or k141_47_8 or k141_68_22.
- N-Acetyl-L-glutamate 5-semialdehyde + H2O -> Acetate + L-Glutamate 5-semialdehyde in the cytosol. N-acetylornithine deacetylase, encoded by k141_25_26.
- 2-Oxoglutarate + Ornithine <-> L-Glutamate 5-semialdehyde + L-Glutamate in the cytosol. Ornithine transaminase (EC 2.6.1.13), encoded by k141_154_105 or k141_167_151 or k141_68_22.
- ATP + L-Glutamate -> ADP + L-Glutamate 5-phosphate in the cytosol. Glutamate 5-kinase (EC 2.7.2.11), encoded by k141_36_95 or k141_36_96.
- L-Glutamate 5-phosphate + H+ + NADPH -> L-Glutamate 5-semialdehyde + NADP+ + Phosphate in the cytosol. Glutamate-5-semialdehyde dehydrogenase (EC 1.2.1.41), encoded by k141_36_95.
- L-Glutamate 5-phosphate + H+ + NADH -> L-Glutamate 5-semialdehyde + NAD+ + Phosphate in the cytosol. Glutamate 5 semialdehyde dehydrogenase (EC 1.2.1.41), encoded by k141_36_95.
- 2-keto-4-methylthiobutyrate + L-Glutamate -> 2-Oxoglutarate + L-Methionine in the cytosol. 2-keto-4-methylthiobutyrate transamination (EC 2.6.1.5, 2.6.1.57), encoded by k141_128_85.
- 2-Oxoglutarate + L erythro 4 Hydroxyglutamate -> 4 Hydroxy 2 oxoglutarate + L-Glutamate in the cytosol. L erythro 4 Hydroxyglutamate2 oxoglutarate aminotransferase (EC 2.6.1.23), encoded by k141_106_38 or k141_128_85 or k141_134_109 or k141_153_31 or k141_160_45 or k141_57_6.
- 2-Oxoglutarate + N2-Succinyl-L-ornithine -> L-Glutamate + N2-Succinyl-L-glutamate 5-semialdehyde in the cytosol. Succinylornithine transaminase (EC 2.6.1.81), encoded by k141_167_151 or k141_68_22.
- H2O + NAD+ + N2-Succinyl-L-glutamate 5-semialdehyde -> 2 H+ + NADH + N2-Succinyl-L-glutamate in the cytosol. Succinylglutamic semialdehyde dehydrogenase (EC 1.2.1.71), encoded by k141_167_153.
- H2O + N2-Succinyl-L-glutamate -> L-Glutamate + Succinate in the cytosol. Succinylglutamate desuccinylase (EC 3.5.1.96), encoded by k141_167_155.
- H2O + NAD+ + Succinic semialdehyde -> 2 H+ + NADH + Succinate in the cytosol. Succinate-semialdehyde dehydrogenase (NAD) (EC 1.2.1.16, 1.2.1.24), encoded by k141_134_42 or k141_154_156 or k141_174_60 or k141_47_7.
- H2O + NADP+ + Succinic semialdehyde -> 2 H+ + NADPH + Succinate in the cytosol. Succinate-semialdehyde dehydrogenase (NADP) (EC 1.2.1.16, 1.2.1.79), encoded by k141_106_172 or k141_134_42 or k141_174_60 or k141_47_7.
- S-Adenosylmethioninamine + Putrescine -> 5-Methylthioadenosine + H+ + Spermidine in the cytosol. Spermidine synthase (EC 2.5.1.16), encoded by k141_48_20.
- 5-Methylthioadenosine + H2O -> 5-Methylthio-D-ribose + Adenine in the cytosol. Methylthioadenosine nucleosidase (EC 3.2.2.16, 3.2.2.9), encoded by k141_115_20.
- 5-Methylthio-D-ribose + ATP -> 5-Methylthio-5-deoxy-D-ribose 1-phosphate + ADP + H+ in the cytosol. 5-methylthioribose kinase (EC 2.7.1.100), no gene assigned.
- 5-Methylthio-5-deoxy-D-ribose 1-phosphate <-> 5-Methylthio-5-deoxy-D-ribulose 1-phosphate in the cytosol. 5-methylthioribose-1-phosphate isomerase (EC 5.3.1.23), no gene assigned.
- 5-Methylthio-5-deoxy-D-ribulose 1-phosphate -> 2,3-diketo-5-methylthio-1-phosphopentane + H2O in the cytosol. 5-Methylthio-5-deoxy-D-ribulose 1-phosphate dehydratase (EC 4.2.1.109), no gene assigned.
- ATP + Reduced glutathione + Spermidine -> ADP + Glutathionylspermidine + H+ + Phosphate in the cytosol. Glutathionylspermidine synthetase (EC 6.3.1.8, 6.3.1.9), encoded by k141_154_23.
- Glutathionylspermidine + H2O -> Reduced glutathione + Spermidine in the cytosol. Glutathionylspermidine amidase (EC 3.5.1.-, 3.5.1.78), encoded by k141_154_23.
- L-Arginine <-> D-Arginine in the cytosol. Arginine racemase, encoded by k141_128_86.
- L-Arginine + Succinyl-CoA -> CoA + H+ + N2-Succinyl-L-arginine in the cytosol. Arginine succinyltransferase (EC 2.3.1.109), encoded by k141_167_152.
- 2 H2O + 2 H+ + N2-Succinyl-L-arginine -> CO2 + 2 Ammonium + N2-Succinyl-L-ornithine in the cytosol. Succinylarginine dihydrolase (EC 3.5.3.23), encoded by k141_167_154.
- L-Citrulline + H+ + Phosphate -> Carbamoyl phosphate + Ornithine in the cytosol. Ornithine carbamoyltransferase  catabolic, encoded by k141_165_115.
- H+ + Ornithine -> CO2 + Putrescine in the cytosol. Ornithine Decarboxylase (EC 4.1.1.17), encoded by k141_151_3 or k141_160_113.
- Ornithine <-> Ammonium + L-Proline in the cytosol. Ornithine cyclodeaminase (EC 4.3.1.12), no gene assigned.
- FAD + L-Proline -> 1-Pyrroline-5-carboxylate + FADH2 + H+ in the cytosol. Proline dehydrogenase (EC 1.5.-.-, 1.5.99.8), encoded by k141_27_31.
- 1-Pyrroline-5-carboxylate + 2 H2O + NAD+ -> L-Glutamate + H+ + NADH in the cytosol. 1-pyrroline-5-carboxylate dehydrogenase (EC 1.2.1.88, 1.5.1.12), encoded by k141_27_31.
- 1-Pyrroline-5-carboxylate + 2 H+ + NADPH -> NADP+ + L-Proline in the cytosol. Pyrroline-5-carboxylate reductase (EC 1.5.1.2), encoded by k141_125_7.
- L-Proline + Ubiquinone-8 -> 1-Pyrroline-5-carboxylate + H+ + Ubiquinol-8 in the cytosol. Proline dehydrogenase (q8), encoded by k141_27_31.
- 1-Pyrroline-5-carboxylate + 2 H+ + NADH -> NAD+ + L-Proline in the cytosol. Pyrroline-5-carboxylate reductase(nadh) (EC 1.5.1.2, 1.5.99.8), encoded by k141_125_7.
- L-Proline <-> D-Proline + H+ in the cytosol. PROR, no gene assigned.
- S-Adenosyl-L-methionine + H+ -> S-Adenosylmethioninamine + CO2 in the cytosol. Adenosylmethionine decarboxylase (EC 4.1.1.50), encoded by k141_48_21.
- H2O + L-Prolinylglycine -> Glycine + L-Proline in the cytosol. Aminopeptidase (pro-gly), encoded by k141_106_247 or k141_165_121 or k141_36_101 or k141_57_2.
- L-Arginine + H+ -> Agmatine + CO2 in the periplasm. Arginine decarboxylase (EC 4.1.1.19), encoded by k141_151_31.
- 2 ATP + L-Glutamine + H2O + Bicarbonate -> 2 ADP + Carbamoyl phosphate + L-Glutamate + 2 H+ + Phosphate in the cytosol. Carbamoyl-phosphate synthase (glutamine-hydrolysing) (EC 6.3.5.5), encoded by k141_165_109 or k141_48_104 or k141_48_105 or (k141_48_104 and k141_48_105).
- 2-Oxoarginine + H+ -> CO2 + 4-Guanidinobutanal in the cytosol. Oxoarginine decarboxylase (EC 4.1.1.75), no gene assigned.
- 4-Guanidinobutanal + H2O + NAD+ -> 4 Guanidinobutanoate + 2 H+ + NADH in the cytosol. 4 Guanidinobutanoate (EC 1.2.1.54), encoded by k141_117_37.
- 4 Guanidinobutanoate + H2O -> 4-Aminobutanoate + Urea in the cytosol. 4-Guanidinobutanoate amidinohydrolase (EC 3.5.3.7), encoded by k141_151_33.
- L 1 Pyrroline 3 hydroxy 5 carboxylate + 2 H+ + NADH -> Trans 4 Hydroxy L proline + NAD+ in the cytosol. L hydroxyproline reductase  NAD (EC 1.5.1.12, 1.5.1.2), encoded by k141_125_7.
- L 1 Pyrroline 3 hydroxy 5 carboxylate + 2 H+ + NADPH <-> Trans 4 Hydroxy L proline + NADP+ in the cytosol. L hydroxyproline reductase  NADP (EC 1.5.1.12, 1.5.1.2), encoded by k141_125_7.
- Trans 4 Hydroxy L proline + NAD+ <-> L 1 Pyrroline 3 hydroxy 5 carboxylate + 2 H+ + NADH in the cytosol. Trans-4-Hydroxy-L-proline:NAD+ 5-oxidoreductase Arginine and proline metabolism EC:1.5.1.2 (EC 1.5.1.12), encoded by k141_27_31.
- L 1 Pyrroline 3 hydroxy 5 carboxylate + 2 H2O + NAD+ -> L erythro 4 Hydroxyglutamate + H+ + NADH in the cytosol. L-1-pyrroline-3-hydroxy-5-carboxylate dehydrogenase (EC 1.2.1.88, 1.5.1.12), encoded by k141_27_31.
- L 1 Pyrroline 3 hydroxy 5 carboxylate + NADH + 2 H+ -> Trans 4 Hydroxy L proline + NAD+ in the cytosol. PY5CCR, encoded by k141_125_7.
- L 1 Pyrroline 3 hydroxy 5 carboxylate + NADPH + 2 H+ -> Trans 4 Hydroxy L proline + NADP+ in the cytosol. PY5CCR2, encoded by k141_125_7.
- L 1 Pyrroline 3 hydroxy 5 carboxylate + 2 H2O + NADP+ -> L erythro 4 Hydroxyglutamate + H+ + NADPH in the cytosol. PY5CDHE, encoded by k141_27_31.

Genes: k141_117_35, k141_167_151, k141_47_8, k141_117_37, k141_144_54, k141_153_36, k141_36_59, k141_56_18, k141_25_28, k141_153_40, k141_47_157, k141_117_11, k141_25_26, k141_154_105, k141_68_22, k141_48_21, k141_151_33, k141_25_27, k141_106_247, k141_165_121, k141_36_101, k141_57_2, k141_128_25, k141_151_31, k141_128_86, k141_154_200, k141_25_29, k141_167_152, k141_165_109, k141_48_104, k141_48_105, k141_106_38, k141_128_85, k141_134_109, k141_153_31, k141_160_45, k141_57_6, k141_36_95, k141_36_96, k141_154_23, k141_125_7, k141_27_31, k141_115_20, k141_165_115, k141_151_3, k141_160_113, k141_167_154, k141_167_155, k141_167_153, k141_48_20, k141_134_42, k141_154_156, k141_174_60, k141_47_7, k141_106_172